Metabolic pathways - Methanolobus zinderi (part 2 of 4)
KEGG pathway mzi01100
Organism: Methanolobus zinderi (Prokaryotes > Archaea > Methanobacteriota > Methanolobus)
The steps and any description are KEGG's general ones. This genome's genes are matched to them by orthology.
Only part of this genome's gene assignments is listed here.

Coenzyme F430 biosynthesis, sirohydrochlorin => coenzyme F430 (module M00836, complete in this genome):
2. Nickel-sirohydrochlorin <=> Nickel-sirohydrochlorin a,c-diamide. Nickel-sirohydrochlorin + 2 ATP + 2 L-Glutamine + 2 H2O <=> Nickel-sirohydrochlorin a,c-diamide + 2 ADP + 2 L-Glutamate + 2 Orthophosphate (R11627, EC 6.3.5.12). Catalysed by Ni-sirohydrochlorin a,c-diamide synthase: cfbB (HWN40_03745).
3. Nickel-sirohydrochlorin a,c-diamide <=> 15,17(3)-Seco-F430-17(3)-acid. ATP + Nickel-sirohydrochlorin a,c-diamide + 3 Reduced acceptor + H2O <=> ADP + Orthophosphate + 15,17(3)-Seco-F430-17(3)-acid + 3 Acceptor (R11628, EC 6.3.3.7). Catalysed by Ni-sirohydrochlorin a,c-diamide reductive cyclase subunit CfbC: cfbC (HWN40_03740); Ni-sirohydrochlorin a,c-diamide reductive cyclase subunit CfbD: cfbD (HWN40_03735).
4. 15,17(3)-Seco-F430-17(3)-acid <=> Coenzyme F430. 15,17(3)-Seco-F430-17(3)-acid + ATP <=> Coenzyme F430 + ADP + Orthophosphate (R11629, EC 6.4.1.9). Catalysed by coenzyme F430 synthetase: cfbE (HWN40_03730).

UDP-GlcNAc biosynthesis, prokaryotes, Fru-6P => UDP-GlcNAc (module M00909, complete in this genome):
1. D-Fructose 6-phosphate <=> D-Glucosamine 6-phosphate. L-Glutamine + D-Fructose 6-phosphate <=> L-Glutamate + D-Glucosamine 6-phosphate (R00768, EC 2.6.1.16). Catalysed by glutamine---fructose-6-phosphate transaminase (isomerizing): glmS (HWN40_09280).
2. D-Glucosamine 6-phosphate <=> alpha-D-Glucosamine 1-phosphate. alpha-D-Glucosamine 1-phosphate <=> D-Glucosamine 6-phosphate (R02060, EC 5.4.2.10). Catalysed by phosphoglucosamine mutase: glmM (HWN40_09285).
3. alpha-D-Glucosamine 1-phosphate <=> N-Acetyl-alpha-D-glucosamine 1-phosphate. Acetyl-CoA + alpha-D-Glucosamine 1-phosphate <=> CoA + N-Acetyl-alpha-D-glucosamine 1-phosphate (R05332, EC 2.3.1.157). Catalysed by UDP-N-acetylglucosamine diphosphorylase / glucose-1-phosphate thymidylyltransferase / UDP-N-acetylgalactosamine diphosphorylase / glucosamine-1-phosphate N-acetyltransferase / galactosamine-1-phosphate N-acetyltransferase: HWN40_09290.
4. N-Acetyl-alpha-D-glucosamine 1-phosphate <=> UDP-N-acetyl-alpha-D-glucosamine. UTP + N-Acetyl-alpha-D-glucosamine 1-phosphate <=> Diphosphate + UDP-N-acetyl-alpha-D-glucosamine (R00416, EC 2.7.7.23). Catalysed by UDP-N-acetylglucosamine diphosphorylase / glucose-1-phosphate thymidylyltransferase / UDP-N-acetylgalactosamine diphosphorylase / glucosamine-1-phosphate N-acetyltransferase / galactosamine-1-phosphate N-acetyltransferase: HWN40_09290.

Thiamine salvage pathway, HMP/HET => TMP (module M00899, complete in this genome):
1. 5-(2-Hydroxyethyl)-4-methylthiazole <=> 4-Methyl-5-(2-phosphooxyethyl)thiazole. ATP + 5-(2-Hydroxyethyl)-4-methylthiazole <=> ADP + 4-Methyl-5-(2-phosphooxyethyl)thiazole (R04448, EC 2.7.1.50). Catalysed by hydroxyethylthiazole kinase: thiM (HWN40_09360).
2. New starting compound: 4-Amino-5-hydroxymethyl-2-methylpyrimidine <=> 4-Amino-2-methyl-5-(phosphooxymethyl)pyrimidine. ATP + 4-Amino-5-hydroxymethyl-2-methylpyrimidine <=> ADP + 4-Amino-2-methyl-5-(phosphooxymethyl)pyrimidine (R03471, EC 2.7.1.49). Catalysed by hydroxymethylpyrimidine kinase / phosphomethylpyrimidine kinase / thiamine-phosphate diphosphorylase: thiD.
3. 4-Amino-2-methyl-5-(phosphooxymethyl)pyrimidine <=> 4-Amino-5-hydroxymethyl-2-methylpyrimidine diphosphate. Reaction R04509 (thiD), as in step 4 of module M00896.
4. 4-Amino-5-hydroxymethyl-2-methylpyrimidine diphosphate + 4-Methyl-5-(2-phosphooxyethyl)thiazole <=> Thiamin monophosphate. 4-Amino-5-hydroxymethyl-2-methylpyrimidine diphosphate + 4-Methyl-5-(2-phosphooxyethyl)thiazole <=> Diphosphate + Thiamin monophosphate (R03223, EC 2.5.1.3). Catalysed by thiamine-phosphate pyrophosphorylase: thiE; hydroxymethylpyrimidine kinase / phosphomethylpyrimidine kinase / thiamine-phosphate diphosphorylase: thiD.

C10-C20 isoprenoid biosynthesis, bacteria (module M00364, complete in this genome):
1. Dimethylallyl diphosphate + Isopentenyl diphosphate <=> Geranyl diphosphate. Dimethylallyl diphosphate + Isopentenyl diphosphate <=> Diphosphate + Geranyl diphosphate (R01658, EC 2.5.1.1). Catalysed by geranylgeranyl diphosphate synthase, type I: HWN40_04215.
2. Geranyl diphosphate + Isopentenyl diphosphate <=> trans,trans-Farnesyl diphosphate. Geranyl diphosphate + Isopentenyl diphosphate <=> Diphosphate + trans,trans-Farnesyl diphosphate (R02003, EC 2.5.1.10). Catalysed by geranylgeranyl diphosphate synthase, type I: HWN40_04215.
3. trans,trans-Farnesyl diphosphate + Isopentenyl diphosphate <=> Geranylgeranyl diphosphate. trans,trans-Farnesyl diphosphate + Isopentenyl diphosphate <=> Diphosphate + Geranylgeranyl diphosphate (R02061, EC 2.5.1.29). Catalysed by geranylgeranyl diphosphate synthase, type I: HWN40_04215.

Proline biosynthesis, glutamate => proline (module M00015, complete in this genome):
1. L-Glutamate <=> L-Glutamyl 5-phosphate. ATP + L-Glutamate <=> ADP + L-Glutamyl 5-phosphate (R00239, EC 2.7.2.11). Catalysed by glutamate 5-kinase: proB (HWN40_02815).
2. L-Glutamyl 5-phosphate <=> L-Glutamate 5-semialdehyde. L-Glutamate 5-semialdehyde + Orthophosphate + NADP+ <=> L-Glutamyl 5-phosphate + NADPH + H+ (R03313, EC 1.2.1.41). Catalysed by glutamate-5-semialdehyde dehydrogenase: HWN40_02820.
3. L-Glutamate 5-semialdehyde <=> (S)-1-Pyrroline-5-carboxylate. L-Glutamate 5-semialdehyde <=> (S)-1-Pyrroline-5-carboxylate + H2O (R03314). Non-enzymatic.
4. (S)-1-Pyrroline-5-carboxylate <=> L-Proline. L-Proline + NADP+ <=> (S)-1-Pyrroline-5-carboxylate + NADPH + H+ (R01251, EC 1.5.1.2). Catalysed by pyrroline-5-carboxylate reductase: proC (HWN40_12165).

Isoleucine biosynthesis, pyruvate => 2-oxobutanoate (module M00535, complete in this genome):
1. Pyruvate <=> (R)-2-Methylmalate. Acetyl-CoA + Pyruvate + H2O <=> (R)-2-Methylmalate + CoA (R07399, EC 2.3.3.21). Catalysed by (R)-citramalate synthase: HWN40_04850.
2. (R)-2-Methylmalate <=> 2-Methylmaleate. (R)-2-Methylmalate <=> 2-Methylmaleate + H2O (R03896, EC 4.2.1.35). Catalysed by 3-isopropylmalate/(R)-2-methylmalate dehydratase large subunit: HWN40_00595; 3-isopropylmalate/(R)-2-methylmalate dehydratase small subunit: HWN40_12595.
3. 2-Methylmaleate <=> D-erythro-3-Methylmalate. 2-Methylmaleate + H2O <=> D-erythro-3-Methylmalate (R03898, EC 4.2.1.35). Catalysed by 3-isopropylmalate/(R)-2-methylmalate dehydratase large subunit: HWN40_00595; 3-isopropylmalate/(R)-2-methylmalate dehydratase small subunit: HWN40_12595.
4. D-erythro-3-Methylmalate <=> 2-Oxobutanoate. Reaction R00994.

Acetyl-CoA pathway, CO2 => acetyl-CoA (module M00422, complete in this genome):
1. CO2 <=> CO. CO + H2O + 2 Oxidized ferredoxin <=> CO2 + 2 Reduced ferredoxin + 2 H+ (R07157, EC 1.2.7.4). Catalysed by anaerobic carbon-monoxide dehydrogenase, CODH/ACS complex subunit alpha: cdhA (HWN40_08225); anaerobic carbon-monoxide dehydrogenase, CODH/ACS complex subunit epsilon: cdhB (HWN40_08230); anaerobic carbon-monoxide dehydrogenase catalytic subunit: cooS (HWN40_01045).
2. CO <=> Acetyl-CoA. Reaction R09096 (cdhC, cdhD, HWN40_08250), as in step 3 of module M00357. Alternatively: Acetyl-CoA + Tetrahydrosarcinapterin <=> CoA + 5-Methyl-H4SPT + CO (R10219). Catalysed by acetyl-CoA decarbonylase/synthase, CODH/ACS complex subunit beta: cdhC; acetyl-CoA decarbonylase/synthase, CODH/ACS complex subunit delta: cdhD; acetyl-CoA decarbonylase/synthase, CODH/ACS complex subunit gamma: HWN40_08250.

Pentose phosphate pathway, archaea, fructose-6P => ribose-5P (module M00580, complete in this genome):
1. D-Fructose 6-phosphate <=> D-arabino-Hex-3-ulose 6-phosphate. D-arabino-Hex-3-ulose 6-phosphate <=> D-Fructose 6-phosphate (R05339, EC 5.3.1.27). Catalysed by 6-phospho-3-hexuloisomerase: hxlB (HWN40_00620); 3-hexulose-6-phosphate synthase / 6-phospho-3-hexuloisomerase: HWN40_01805.
2. D-arabino-Hex-3-ulose 6-phosphate <=> D-Ribulose 5-phosphate. D-Ribulose 5-phosphate + Formaldehyde <=> D-arabino-Hex-3-ulose 6-phosphate (R05338, EC 4.1.2.43). Catalysed by bifunctional enzyme Fae/Hps: HWN40_01665; 3-hexulose-6-phosphate synthase / 6-phospho-3-hexuloisomerase: HWN40_01805.
3. D-Ribulose 5-phosphate <=> D-Ribose 5-phosphate. D-Ribose 5-phosphate <=> D-Ribulose 5-phosphate (R01056, EC 5.3.1.6). Catalysed by ribose 5-phosphate isomerase A: rpiA (HWN40_07450).

Leucine biosynthesis, 2-oxoisovalerate => 2-oxoisocaproate (module M00432, complete in this genome):
1. 3-Methyl-2-oxobutanoic acid + Acetyl-CoA <=> alpha-Isopropylmalate. alpha-Isopropylmalate + CoA <=> Acetyl-CoA + 3-Methyl-2-oxobutanoic acid + H2O (R01213, EC 2.3.3.13). Catalysed by 2-isopropylmalate synthase: HWN40_01370.
2. alpha-Isopropylmalate => (2R,3S)-3-Isopropylmalate. alpha-Isopropylmalate <=> 2-Isopropylmaleate + H2O (R03968, EC 4.2.1.33). Catalysed by 3-isopropylmalate/(R)-2-methylmalate dehydratase large subunit: HWN40_00595; 3-isopropylmalate/(R)-2-methylmalate dehydratase small subunit: HWN40_12595. Then: (2R,3S)-3-Isopropylmalate <=> 2-Isopropylmaleate + H2O (R04001, EC 4.2.1.33). Catalysed by 3-isopropylmalate/(R)-2-methylmalate dehydratase large subunit: HWN40_00595; 3-isopropylmalate/(R)-2-methylmalate dehydratase small subunit: HWN40_12595.
3. (2R,3S)-3-Isopropylmalate <=> 4-Methyl-2-oxopentanoate. Reaction R04426 then R01652.

Arginine biosynthesis, ornithine => arginine (module M00844, complete in this genome):
1. Carbamoyl phosphate + L-Ornithine <=> L-Citrulline. Carbamoyl phosphate + L-Ornithine <=> Orthophosphate + L-Citrulline (R01398, EC 2.1.3.3). Catalysed by ornithine carbamoyltransferase: argF (HWN40_03120).
2. L-Citrulline + L-Aspartate <=> N-(L-Arginino)succinate. ATP + L-Citrulline + L-Aspartate <=> AMP + Diphosphate + N-(L-Arginino)succinate (R01954, EC 6.3.4.5). Catalysed by argininosuccinate synthase: HWN40_07645.
3. N-(L-Arginino)succinate <=> L-Arginine + Fumarate. N-(L-Arginino)succinate <=> Fumarate + L-Arginine (R01086, EC 4.3.2.1). Catalysed by argininosuccinate lyase: argH (HWN40_07465).

Heme biosynthesis, archaea, siroheme => heme (module M00847, complete in this genome):
1. Siroheme <=> 12,18-Didecarboxysiroheme. Siroheme <=> 12,18-Didecarboxysiroheme + 2 CO2 (R12000, EC 4.1.1.111). Catalysed by siroheme decarboxylase: HWN40_09425, HWN40_09430.
2. 12,18-Didecarboxysiroheme <=> Fe-coproporphyrin III (R12001). Catalysed by Fe-coproporphyrin III synthase: ahbC (HWN40_09160).
3. Fe-coproporphyrin III <=> Heme. Fe-coproporphyrin III + 2 S-Adenosyl-L-methionine <=> Heme + 2 CO2 + 2 5'-Deoxyadenosine + 2 L-Methionine (R12002, EC 1.3.98.6). Catalysed by AdoMet-dependent heme synthase: ahbD (HWN40_09435).

GDP-Man biosynthesis, Fru-6P => GDP-Man (module M01000, complete in this genome):
1. D-Fructose 6-phosphate <=> D-Mannose 6-phosphate. D-Mannose 6-phosphate <=> D-Fructose 6-phosphate (R00772, EC 5.3.1.8). Catalysed by mannose-1-phosphate guanylyltransferase / mannose-6-phosphate isomerase: HWN40_10500.
2. D-Mannose 6-phosphate <=> D-Mannose 1-phosphate (R01818, EC 5.4.2.8). Catalysed by phosphomannomutase / phosphoglucomutase: glmM (HWN40_12185).
3. D-Mannose 1-phosphate <=> GDP-mannose. GTP + D-Mannose 1-phosphate <=> Diphosphate + GDP-mannose (R00885, EC 2.7.7.13). Catalysed by mannose-1-phosphate guanylyltransferase: HWN40_08600; mannose-1-phosphate guanylyltransferase / mannose-6-phosphate isomerase: HWN40_10500.

Cysteine biosynthesis, serine => cysteine (module M00021, complete in this genome):
1. L-Serine <=> O-Acetyl-L-serine. L-Serine + Acetyl-CoA <=> O-Acetyl-L-serine + CoA (R00586, EC 2.3.1.30). Catalysed by serine O-acetyltransferase: HWN40_01070.
2. O-Acetyl-L-serine + Hydrogen sulfide <=> L-Cysteine. O-Acetyl-L-serine + Hydrogen sulfide <=> L-Cysteine + Acetate (R00897, EC 2.5.1.47). Catalysed by cysteine synthase: cysK (HWN40_01065).

CAM (Crassulacean acid metabolism), dark (module M00168, complete in this genome):
1. Phosphoenolpyruvate + CO2 <=> Oxaloacetate. Orthophosphate + Oxaloacetate <=> H2O + Phosphoenolpyruvate + CO2 (R00345, EC 4.1.1.31). Catalysed by phosphoenolpyruvate carboxylase: HWN40_06875.
2. Oxaloacetate <=> (S)-Malate. (S)-Malate + NAD+ <=> Oxaloacetate + NADH + H+ (R00342, EC 1.1.1.37). Catalysed by malate dehydrogenase: mdh (HWN40_11450).

GDP-L-Fuc biosynthesis, GDP-Man => GDP-L-Fuc (module M01016, complete in this genome):
1. GDP-mannose <=> GDP-4-dehydro-6-deoxy-D-mannose. GDP-mannose <=> GDP-4-dehydro-6-deoxy-D-mannose + H2O (R00888, EC 4.2.1.47). Catalysed by GDPmannose 4,6-dehydratase: gmd (HWN40_10515).
2. GDP-4-dehydro-6-deoxy-D-mannose <=> GDP-L-fucose. GDP-L-fucose + NADP+ <=> GDP-4-dehydro-6-deoxy-D-mannose + NADPH + H+ (R05692, EC 1.1.1.271). Catalysed by GDP-L-fucose synthase: HWN40_10555.

Reductive citrate cycle (Arnon-Buchanan cycle) (module M00173, partly present):
1. Acetyl-CoA <=> Pyruvate. 2 Reduced ferredoxin + Acetyl-CoA + CO2 + 2 H+ <=> 2 Oxidized ferredoxin + Pyruvate + CoA (R01196, EC 1.2.7.1, 1.2.7.11). Catalysed by pyruvate ferredoxin oxidoreductase alpha subunit: porA (HWN40_01165); pyruvate ferredoxin oxidoreductase beta subunit: HWN40_01160; pyruvate ferredoxin oxidoreductase delta subunit: HWN40_01170; pyruvate ferredoxin oxidoreductase gamma subunit: HWN40_01175; 2-oxoglutarate/2-oxoacid ferredoxin oxidoreductase subunit alpha: HWN40_08815; 2-oxoglutarate/2-oxoacid ferredoxin oxidoreductase subunit beta: HWN40_08810.
2. Pyruvate <=> Phosphoenolpyruvate. ATP + Pyruvate + H2O <=> AMP + Phosphoenolpyruvate + Orthophosphate (R00199, EC 2.7.9.2). Catalysed by pyruvate, water dikinase: ppsA (HWN40_00145), HWN40_06300. Alternatively: ATP + Pyruvate + Orthophosphate <=> AMP + Phosphoenolpyruvate + Diphosphate (R00206, EC 2.7.9.1). Catalysed by pyruvate, orthophosphate dikinase: HWN40_04210.
3. Phosphoenolpyruvate <=> Oxaloacetate. Reaction R00345 (HWN40_06875), as in step 1 of module M00168.
  Alternative to steps 2-3: Pyruvate <=> Oxaloacetate. ATP + Pyruvate + HCO3- <=> ADP + Orthophosphate + Oxaloacetate (R00344, EC 6.4.1.1). Catalysed by pyruvate carboxylase subunit A: HWN40_03905; pyruvate carboxylase subunit B: oadA (HWN40_03910).
4. Oxaloacetate <=> (S)-Malate. Reaction R00342 (mdh), as in step 2 of module M00168.
5. (S)-Malate <=> Fumarate. (S)-Malate <=> Fumarate + H2O (R01082, EC 4.2.1.2). Catalysed by fumarate hydratase subunit alpha: HWN40_04465; fumarate hydratase subunit beta: HWN40_04460.
6. Fumarate <=> Succinate. Quinone + Succinate <=> Hydroquinone + Fumarate (R02164, EC 1.3.5.1). Catalysed by succinate dehydrogenase flavoprotein subunit: HWN40_07480; succinate dehydrogenase iron-sulfur subunit: HWN40_07485.
7. Succinate <=> Succinyl-CoA. Reaction R00405.
8. Succinyl-CoA <=> 2-Oxoglutarate. 2 Reduced ferredoxin + Succinyl-CoA + CO2 + 2 H+ <=> 2 Oxidized ferredoxin + 2-Oxoglutarate + CoA (R01197, EC 1.2.7.11, 1.2.7.3). Catalysed by 2-oxoglutarate/2-oxoacid ferredoxin oxidoreductase subunit alpha: HWN40_08815; 2-oxoglutarate/2-oxoacid ferredoxin oxidoreductase subunit beta: HWN40_08810.
9. 2-Oxoglutarate <=> Isocitrate. Reaction R00267 (HWN40_03310), as in step 3 of module M00010.
10. Isocitrate <=> cis-Aconitate. Reaction R01900 (acnA), as in step 2 of module M00010.
11. cis-Aconitate <=> Citrate. Reaction R01325 (acnA), as in step 2 of module M00010.
12. Citrate <=> (3S)-Citryl-CoA. Reaction R01322.
13. (3S)-Citryl-CoA <=> Oxaloacetate + Acetyl-CoA. Reaction R00354.

Cobalamin biosynthesis, anaerobic, uroporphyrinogen III => sirohydrochlorin => cobyrinate a,c-diamide (module M00924, partly present):
1. Uroporphyrinogen III <=> Precorrin 2. 2 S-Adenosyl-L-methionine + Uroporphyrinogen III <=> 2 S-Adenosyl-L-homocysteine + Precorrin 2 (R03194, EC 2.1.1.107). Catalysed by uroporphyrin-III C-methyltransferase: cobA (HWN40_09170).
2. Precorrin 2 <=> Sirohydrochlorin. Precorrin 2 + NAD+ <=> Sirohydrochlorin + NADH + H+ (R03947, EC 1.3.1.76). Catalysed by precorrin-2 dehydrogenase: HWN40_09420.
3. Sirohydrochlorin <=> Cobalt-sirohydrochlorin. Sirohydrochlorin + Cobalt ion <=> Cobalt-sirohydrochlorin + 2 H+ (R05807, EC 4.99.1.3). Catalysed by sirohydrochlorin cobalto/nickelchelatase: cfbA.
4. Cobalt-sirohydrochlorin <=> Cobalt-factor III. Cobalt-sirohydrochlorin + S-Adenosyl-L-methionine <=> Cobalt-factor III + S-Adenosyl-L-homocysteine (R05808, EC 2.1.1.151). Catalysed by precorrin-2/cobalt-factor-2 C20-methyltransferase: HWN40_12090.
5. Cobalt-factor III <=> Cobalt-precorrin 4. S-Adenosyl-L-methionine + Cobalt-factor III + Reduced acceptor <=> S-Adenosyl-L-homocysteine + Cobalt-precorrin 4 + Acceptor (R11580, EC 2.1.1.272). Catalysed by precorrin-3B C17-methyltransferase / cobalt-factor III methyltransferase: cobJ (HWN40_12110).
6. Cobalt-precorrin 4 <=> Cobalt-precorrin 5A. Cobalt-precorrin 4 + S-Adenosyl-L-methionine <=> Cobalt-precorrin 5A + S-Adenosyl-L-homocysteine (R05810, EC 2.1.1.271). Catalysed by precorrin-4/cobalt-precorrin-4 C11-methyltransferase: cobM (HWN40_12095).
7. Cobalt-precorrin 5A <=> Cobalt-precorrin 5B. Cobalt-precorrin 5A + H2O <=> Cobalt-precorrin 5B + Acetaldehyde (R07772, EC 3.7.1.12). Catalysed by cobalt-precorrin 5A hydrolase: HWN40_12100, HWN40_12105.
8. Cobalt-precorrin 5B <=> Cobalt-precorrin 6. Cobalt-precorrin 5B + S-Adenosyl-L-methionine <=> Cobalt-precorrin 6 + S-Adenosyl-L-homocysteine (R07773, EC 2.1.1.195). Catalysed by cobalt-precorrin-5B (C1)-methyltransferase: HWN40_11705.
9. Cobalt-precorrin 6 <=> Cobalt-dihydro-precorrin 6. Reaction R05812.
10. Cobalt-dihydro-precorrin 6 <=> Cobalt-precorrin 7. Cobalt-dihydro-precorrin 6 + S-Adenosyl-L-methionine <=> Cobalt-precorrin 7 + S-Adenosyl-L-homocysteine + CO2 (R07774, EC 2.1.1.196). Catalysed by cobalt-precorrin-6B (C15)-methyltransferase: cbiT (HWN40_12085).
11. Cobalt-precorrin 7 <=> Cobalt-precorrin 8. Cobalt-precorrin 7 + S-Adenosyl-L-methionine <=> Cobalt-precorrin 8 + S-Adenosyl-L-homocysteine (R07775, EC 2.1.1.289). Catalysed by cobalt-precorrin-7 (C5)-methyltransferase: HWN40_11710.
12. Cobalt-precorrin 8 <=> Cobyrinate (R05814, EC 5.4.99.60). Catalysed by precorrin-8X/cobalt-precorrin-8 methylmutase: HWN40_12115.
13. Cobyrinate <=> Cob(II)yrinate a,c diamide. Cobyrinate + 2 L-Glutamine + 2 ATP + 2 H2O <=> Cob(II)yrinate a,c diamide + 2 L-Glutamate + 2 ADP + 2 Orthophosphate (R05815, EC 6.3.5.11). Catalysed by cobyrinic acid a,c-diamide synthase: cobB (HWN40_10670).

De novo purine biosynthesis, PRPP + glutamine => IMP (module M00048, partly present):
1. 5-Phospho-alpha-D-ribose 1-diphosphate + L-Glutamine <=> 5-Phosphoribosylamine. 5-Phosphoribosylamine + Diphosphate + L-Glutamate <=> L-Glutamine + 5-Phospho-alpha-D-ribose 1-diphosphate + H2O (R01072, EC 2.4.2.14). Catalysed by amidophosphoribosyltransferase: purF (HWN40_08740).
2. 5-Phosphoribosylamine <=> 5'-Phosphoribosylglycinamide. ATP + 5-Phosphoribosylamine + Glycine <=> ADP + Orthophosphate + 5'-Phosphoribosylglycinamide (R04144, EC 6.3.4.13). Catalysed by phosphoribosylamine---glycine ligase: purD (HWN40_03115).
3. 5'-Phosphoribosylglycinamide <=> 5'-Phosphoribosyl-N-formylglycinamide. 10-Formyltetrahydrofolate + 5'-Phosphoribosylglycinamide <=> Tetrahydrofolate + 5'-Phosphoribosyl-N-formylglycinamide (R04325, EC 2.1.2.2). Catalysed by phosphoribosylglycinamide formyltransferase 1: HWN40_12990.
4. 5'-Phosphoribosyl-N-formylglycinamide <=> 2-(Formamido)-N1-(5'-phosphoribosyl)acetamidine. ATP + 5'-Phosphoribosyl-N-formylglycinamide + L-Glutamine + H2O <=> ADP + Orthophosphate + 2-(Formamido)-N1-(5'-phosphoribosyl)acetamidine + L-Glutamate (R04463, EC 6.3.5.3). Catalysed by phosphoribosylformylglycinamidine synthase subunit PurS: purS (HWN40_05470); phosphoribosylformylglycinamidine synthase subunit PurQ / glutaminase: purQ (HWN40_05475); phosphoribosylformylglycinamidine synthase subunit PurL: purL (HWN40_11815).
5. 2-(Formamido)-N1-(5'-phosphoribosyl)acetamidine <=> Aminoimidazole ribotide. ATP + 2-(Formamido)-N1-(5'-phosphoribosyl)acetamidine <=> ADP + Orthophosphate + Aminoimidazole ribotide (R04208, EC 6.3.3.1). Catalysed by phosphoribosylformylglycinamidine cyclo-ligase: HWN40_11330.
6. Aminoimidazole ribotide <=> 5-Carboxyamino-1-(5-phospho-D-ribosyl)imidazole. Reaction R07404.
7. 5-Carboxyamino-1-(5-phospho-D-ribosyl)imidazole <=> 1-(5-Phospho-D-ribosyl)-5-amino-4-imidazolecarboxylate (R07405, EC 5.4.99.18). Catalysed by 5-(carboxyamino)imidazole ribonucleotide mutase: HWN40_08830.
8. 1-(5-Phospho-D-ribosyl)-5-amino-4-imidazolecarboxylate <=> 1-(5'-Phosphoribosyl)-5-amino-4-(N-succinocarboxamide)-imidazole. ATP + 1-(5-Phospho-D-ribosyl)-5-amino-4-imidazolecarboxylate + L-Aspartate <=> ADP + Orthophosphate + 1-(5'-Phosphoribosyl)-5-amino-4-(N-succinocarboxamide)-imidazole (R04591, EC 6.3.2.6). Catalysed by phosphoribosylaminoimidazole-succinocarboxamide synthase: HWN40_11865.
9. 1-(5'-Phosphoribosyl)-5-amino-4-(N-succinocarboxamide)-imidazole <=> 1-(5'-Phosphoribosyl)-5-amino-4-imidazolecarboxamide. 1-(5'-Phosphoribosyl)-5-amino-4-(N-succinocarboxamide)-imidazole <=> Fumarate + 1-(5'-Phosphoribosyl)-5-amino-4-imidazolecarboxamide (R04559, EC 4.3.2.2). Catalysed by adenylosuccinate lyase: HWN40_03185.
10. 1-(5'-Phosphoribosyl)-5-amino-4-imidazolecarboxamide <=> 1-(5'-Phosphoribosyl)-5-formamido-4-imidazolecarboxamide. 10-Formyltetrahydrofolate + 1-(5'-Phosphoribosyl)-5-amino-4-imidazolecarboxamide <=> Tetrahydrofolate + 1-(5'-Phosphoribosyl)-5-formamido-4-imidazolecarboxamide (R04560, EC 2.1.2.3). Catalysed by phosphoribosylaminoimidazolecarboxamide formyltransferase / IMP cyclohydrolase: purH (HWN40_00665). Alternatively: Formate + ATP + 1-(5'-Phosphoribosyl)-5-amino-4-imidazolecarboxamide <=> ADP + Orthophosphate + 1-(5'-Phosphoribosyl)-5-formamido-4-imidazolecarboxamide (R06975, EC 6.3.4.23). Catalysed by 5-formaminoimidazole-4-carboxamide-1-(beta)-D-ribofuranosyl 5'-monophosphate synthetase: HWN40_03700, HWN40_12625.
11. 1-(5'-Phosphoribosyl)-5-formamido-4-imidazolecarboxamide <=> IMP. IMP + H2O <=> 1-(5'-Phosphoribosyl)-5-formamido-4-imidazolecarboxamide (R01127, EC 3.5.4.10). Catalysed by phosphoribosylaminoimidazolecarboxamide formyltransferase / IMP cyclohydrolase: purH.

Histidine biosynthesis, PRPP => histidine (module M00026, partly present):
1. 5-Phospho-alpha-D-ribose 1-diphosphate <=> 1-(5-Phospho-D-ribosyl)-ATP. 1-(5-Phospho-D-ribosyl)-ATP + Diphosphate <=> ATP + 5-Phospho-alpha-D-ribose 1-diphosphate (R01071, EC 2.4.2.17). Catalysed by ATP phosphoribosyltransferase: HWN40_06260, HWN40_12720.
2. 1-(5-Phospho-D-ribosyl)-ATP <=> Phosphoribosyl-AMP. 1-(5-Phospho-D-ribosyl)-ATP + H2O <=> Phosphoribosyl-AMP + Diphosphate (R04035, EC 3.6.1.31). Catalysed by phosphoribosyl-ATP pyrophosphohydrolase: hisE (HWN40_00600).
3. Phosphoribosyl-AMP <=> 5-(5-Phospho-D-ribosylaminoformimino)-1-(5-phosphoribosyl)-imidazole-4-carboxamide. Phosphoribosyl-AMP + H2O <=> 5-(5-Phospho-D-ribosylaminoformimino)-1-(5-phosphoribosyl)-imidazole-4-carboxamide (R04037, EC 3.5.4.19). Catalysed by phosphoribosyl-AMP cyclohydrolase: hisI (HWN40_12875).
4. 5-(5-Phospho-D-ribosylaminoformimino)-1-(5-phosphoribosyl)-imidazole-4-carboxamide <=> N-(5'-Phospho-D-1'-ribulosylformimino)-5-amino-1-(5''-phospho-D-ribosyl)-4-imidazolecarboxamide (R04640, EC 5.3.1.16). Catalysed by phosphoribosylformimino-5-aminoimidazole carboxamide ribotide isomerase: HWN40_02190, HWN40_12725.
5. N-(5'-Phospho-D-1'-ribulosylformimino)-5-amino-1-(5''-phospho-D-ribosyl)-4-imidazolecarboxamide <=> D-erythro-1-(Imidazol-4-yl)glycerol 3-phosphate. N-(5'-Phospho-D-1'-ribulosylformimino)-5-amino-1-(5''-phospho-D-ribosyl)-4-imidazolecarboxamide + L-Glutamine <=> D-erythro-1-(Imidazol-4-yl)glycerol 3-phosphate + 1-(5'-Phosphoribosyl)-5-amino-4-imidazolecarboxamide + L-Glutamate (R04558, EC 4.3.2.10). Catalysed by imidazole glycerol-phosphate synthase subunit HisF: hisF (HWN40_00480); imidazole glycerol-phosphate synthase subunit HisH: hisH (HWN40_12930).
6. D-erythro-1-(Imidazol-4-yl)glycerol 3-phosphate <=> 3-(Imidazol-4-yl)-2-oxopropyl phosphate. D-erythro-1-(Imidazol-4-yl)glycerol 3-phosphate <=> 3-(Imidazol-4-yl)-2-oxopropyl phosphate + H2O (R03457, EC 4.2.1.19). Catalysed by imidazoleglycerol-phosphate dehydratase: hisB (HWN40_12730).
7. 3-(Imidazol-4-yl)-2-oxopropyl phosphate <=> L-Histidinol phosphate. L-Histidinol phosphate + 2-Oxoglutarate <=> 3-(Imidazol-4-yl)-2-oxopropyl phosphate + L-Glutamate (R03243, EC 2.6.1.9). Catalysed by histidinol-phosphate aminotransferase: HWN40_10715.
8. L-Histidinol phosphate <=> L-Histidinol. Reaction R03013.
9. L-Histidinol <=> L-Histidinal. L-Histidinol + NAD+ <=> L-Histidinal + NADH + H+ (R03012, EC 1.1.1.23). Catalysed by histidinol dehydrogenase: hisD (HWN40_09190).
10. L-Histidinal <=> L-Histidine. L-Histidinal + H2O + NAD+ <=> L-Histidine + NADH + H+ (R01163, EC 1.1.1.23). Catalysed by histidinol dehydrogenase: hisD.

Reductive pentose phosphate cycle (Calvin cycle) (module M00165, partly present):
1. CO2 + D-Ribulose 1,5-bisphosphate <=> 3-Phospho-D-glycerate. D-Ribulose 1,5-bisphosphate + CO2 + H2O <=> 2 3-Phospho-D-glycerate (R00024, EC 4.1.1.39). Catalysed by ribulose-bisphosphate carboxylase large chain: HWN40_06055.
2. 3-Phospho-D-glycerate <=> 3-Phospho-D-glyceroyl phosphate. Reaction R01512 (HWN40_02695), as in step 7 of module M00001.
3. 3-Phospho-D-glyceroyl phosphate <=> D-Glyceraldehyde 3-phosphate. Reaction R01061 (HWN40_08190), as in step 6 of module M00001. Alternatively: Reaction R01063 (HWN40_08190), as in step 6 of module M00001.
4. D-Glyceraldehyde 3-phosphate <=> Glycerone phosphate. Reaction R01015 (tpiA), as in step 5 of module M00001.
5. D-Glyceraldehyde 3-phosphate + Glycerone phosphate <=> D-Fructose 1,6-bisphosphate. Reaction R01068 (HWN40_02565, HWN40_01580, HWN40_01705), as in step 4 of module M00001.
6. D-Fructose 1,6-bisphosphate <=> D-Fructose 6-phosphate. D-Fructose 1,6-bisphosphate + H2O <=> D-Fructose 6-phosphate + Orthophosphate (R00762, EC 3.1.3.11). Catalysed by fructose-1,6-bisphosphatase II: glpX (HWN40_02640).
7. D-Fructose 6-phosphate + D-Glyceraldehyde 3-phosphate <=> D-Erythrose 4-phosphate + D-Xylulose 5-phosphate. Reaction R01067.
8. D-Erythrose 4-phosphate + Glycerone phosphate <=> Sedoheptulose 1,7-bisphosphate. Reaction R01829.
9. From the product of step 7: D-Erythrose 4-phosphate + D-Fructose 6-phosphate <=> Sedoheptulose 7-phosphate + D-Glyceraldehyde 3-phosphate. Reaction R08575.
10. From the product of step 8: Sedoheptulose 1,7-bisphosphate <=> Sedoheptulose 7-phosphate. Reaction R01845.
11. Sedoheptulose 7-phosphate + D-Glyceraldehyde 3-phosphate <=> D-Ribose 5-phosphate + D-Xylulose 5-phosphate. Reaction R01641.
12. D-Ribose 5-phosphate <=> D-Ribulose 5-phosphate. Reaction R01056 (rpiA), as in step 3 of module M00580.
13. From the product of step 11: D-Xylulose 5-phosphate <=> D-Ribulose 5-phosphate. Reaction R01529.
14. D-Ribulose 5-phosphate <=> D-Ribulose 1,5-bisphosphate. Reaction R01523.

Lysine biosynthesis, DAP aminotransferase pathway, aspartate => lysine (module M00527, partly present):
1. L-Aspartate <=> 4-Phospho-L-aspartate. ATP + L-Aspartate <=> ADP + 4-Phospho-L-aspartate (R00480, EC 2.7.2.4). Catalysed by aspartate kinase: HWN40_11335.
2. 4-Phospho-L-aspartate <=> L-Aspartate 4-semialdehyde. L-Aspartate 4-semialdehyde + Orthophosphate + NADP+ <=> 4-Phospho-L-aspartate + NADPH + H+ (R02291, EC 1.2.1.11). Catalysed by aspartate-semialdehyde dehydrogenase: asd (HWN40_12570).
3. L-Aspartate 4-semialdehyde <=> (2S,4S)-4-Hydroxy-2,3,4,5-tetrahydrodipicolinate. L-Aspartate 4-semialdehyde + Pyruvate <=> (2S,4S)-4-Hydroxy-2,3,4,5-tetrahydrodipicolinate + H2O (R10147, EC 4.3.3.7). Catalysed by 4-hydroxy-tetrahydrodipicolinate synthase: HWN40_01780.
4. (2S,4S)-4-Hydroxy-2,3,4,5-tetrahydrodipicolinate <=> 2,3,4,5-Tetrahydrodipicolinate. 2,3,4,5-Tetrahydrodipicolinate + NAD+ + H2O <=> (2S,4S)-4-Hydroxy-2,3,4,5-tetrahydrodipicolinate + NADH + H+ (R04198, EC 1.17.1.8). Catalysed by 4-hydroxy-tetrahydrodipicolinate reductase: HWN40_01785. Alternatively: 2,3,4,5-Tetrahydrodipicolinate + NADP+ + H2O <=> (2S,4S)-4-Hydroxy-2,3,4,5-tetrahydrodipicolinate + NADPH + H+ (R04199, EC 1.17.1.8). Catalysed by 4-hydroxy-tetrahydrodipicolinate reductase: HWN40_01785.
5. 2,3,4,5-Tetrahydrodipicolinate <=> LL-2,6-Diaminoheptanedioate. LL-2,6-Diaminoheptanedioate + 2-Oxoglutarate <=> 2,3,4,5-Tetrahydrodipicolinate + L-Glutamate + H2O (R07613, EC 2.6.1.83). Catalysed by LL-diaminopimelate aminotransferase: HWN40_07540.
6. LL-2,6-Diaminoheptanedioate <=> meso-2,6-Diaminoheptanedioate. Reaction R02735.
7. meso-2,6-Diaminoheptanedioate <=> L-Lysine. meso-2,6-Diaminoheptanedioate <=> L-Lysine + CO2 (R00451, EC 4.1.1.20). Catalysed by diaminopimelate decarboxylase: HWN40_07200.

Methionine biosynthesis, aspartate => homoserine => methionine (module M00017, partly present):
1. L-Aspartate <=> 4-Phospho-L-aspartate. Reaction R00480 (HWN40_11335), as in step 1 of module M00527.
2. 4-Phospho-L-aspartate <=> L-Aspartate 4-semialdehyde. Reaction R02291 (asd), as in step 2 of module M00527.
3. L-Aspartate 4-semialdehyde <=> L-Homoserine. L-Homoserine + NAD+ <=> L-Aspartate 4-semialdehyde + NADH + H+ (R01773, EC 1.1.1.3). Catalysed by homoserine dehydrogenase: HWN40_04570. Alternatively: L-Homoserine + NADP+ <=> L-Aspartate 4-semialdehyde + NADPH + H+ (R01775, EC 1.1.1.3). Catalysed by homoserine dehydrogenase: HWN40_04570.
4. L-Homoserine <=> O-Succinyl-L-homoserine. Succinyl-CoA + L-Homoserine <=> CoA + O-Succinyl-L-homoserine (R01777, EC 2.3.1.46). Catalysed by homoserine O-acetyltransferase/O-succinyltransferase: HWN40_05785.
5. O-Succinyl-L-homoserine <=> L-Cystathionine. Reaction R03260.
6. From the product of step 3: L-Homoserine <=> O-Phospho-L-homoserine. Reaction R01771.
7. O-Phospho-L-homoserine <=> L-Cystathionine. Reaction R13363.
8. L-Cystathionine <=> L-Homocysteine. Reaction R01286.
9. L-Homocysteine <=> L-Methionine. 5-Methyltetrahydrofolate + L-Homocysteine <=> Tetrahydrofolate + L-Methionine (R00946, EC 2.1.1.13). Catalysed by 5-methyltetrahydrofolate--homocysteine methyltransferase: HWN40_10150. Alternatively: 5-Methyltetrahydropteroyltri-L-glutamate + L-Homocysteine <=> Tetrahydropteroyltri-L-glutamate + L-Methionine (R04405, EC 2.1.1.14). Catalysed by 5-methyltetrahydropteroyltriglutamate--homocysteine methyltransferase: HWN40_01230.

Heme biosynthesis, plants and bacteria, glutamate => heme (module M00121, partly present):
1. L-Glutamate <=> L-Glutamyl-tRNA(Glu). tRNA(Glu) + L-Glutamate + ATP <=> L-Glutamyl-tRNA(Glu) + Diphosphate + AMP (R05578, EC 6.1.1.17). Catalysed by glutamyl-tRNA synthetase: HWN40_10125.
2. L-Glutamyl-tRNA(Glu) <=> (S)-4-Amino-5-oxopentanoate. L-Glutamyl-tRNA(Glu) + NADPH + H+ <=> (S)-4-Amino-5-oxopentanoate + tRNA(Glu) + NADP+ (R04109, EC 1.2.1.70). Catalysed by glutamyl-tRNA reductase: HWN40_09415.
3. (S)-4-Amino-5-oxopentanoate <=> 5-Aminolevulinate. 5-Aminolevulinate <=> (S)-4-Amino-5-oxopentanoate (R02272, EC 5.4.3.8). Catalysed by glutamate-1-semialdehyde 2,1-aminomutase: hemL (HWN40_09405).
4. 5-Aminolevulinate <=> Porphobilinogen. 2 5-Aminolevulinate <=> Porphobilinogen + 2 H2O (R00036, EC 4.2.1.24). Catalysed by porphobilinogen synthase: hemB (HWN40_09410).
5. Porphobilinogen <=> Hydroxymethylbilane. 4 Porphobilinogen + H2O <=> Hydroxymethylbilane + 4 Ammonia (R00084, EC 2.5.1.61). Catalysed by hydroxymethylbilane synthase: hemC (HWN40_09400).
6. Hydroxymethylbilane <=> Uroporphyrinogen III. Hydroxymethylbilane <=> Uroporphyrinogen III + H2O (R03165, EC 4.2.1.75). Catalysed by uroporphyrinogen-III synthase: HWN40_09165, HWN40_09560.
7. Uroporphyrinogen III <=> Coproporphyrinogen III. Uroporphyrinogen III <=> Coproporphyrinogen III + 4 CO2 (R03197, EC 4.1.1.37). Catalysed by uroporphyrinogen decarboxylase: HWN40_05405.
8. Coproporphyrinogen III <=> Protoporphyrinogen IX. Reaction R03220 or R06895.
9. Protoporphyrinogen IX <=> Protoporphyrin. Reaction R03222 or R09489 or R12605.
10. Protoporphyrin <=> Heme. Reaction R00310.

Cobalamin biosynthesis, aerobic, uroporphyrinogen III => precorrin 2 => cobyrinate a,c-diamide (module M00925, partly present):
1. Uroporphyrinogen III <=> Precorrin 2. Reaction R03194 (cobA), as in step 1 of module M00924.
2. Precorrin 2 <=> Precorrin 3A. S-Adenosyl-L-methionine + Precorrin 2 <=> S-Adenosyl-L-homocysteine + Precorrin 3A + H+ (R03948, EC 2.1.1.130). Catalysed by precorrin-2/cobalt-factor-2 C20-methyltransferase: HWN40_12090.
3. Precorrin 3A <=> Precorrin 3B. Reaction R05217.
4. Precorrin 3B <=> Precorrin 4. S-Adenosyl-L-methionine + Precorrin 3B <=> S-Adenosyl-L-homocysteine + Precorrin 4 (R05180, EC 2.1.1.131). Catalysed by precorrin-3B C17-methyltransferase / cobalt-factor III methyltransferase: cobJ.
5. Precorrin 4 <=> Precorrin 5. S-Adenosyl-L-methionine + Precorrin 4 <=> S-Adenosyl-L-homocysteine + Precorrin 5 (R05181, EC 2.1.1.133). Catalysed by precorrin-4/cobalt-precorrin-4 C11-methyltransferase: cobM.
6. Precorrin 5 <=> Precorrin 6X. Reaction R05219.
7. Precorrin 6X <=> Precorrin 6Y. Reaction R05150.
8. Precorrin 6Y <=> Precorrin 8X. Reaction R05149.
9. Precorrin 8X <=> Hydrogenobyrinate (R05177, EC 5.4.99.61). Catalysed by precorrin-8X/cobalt-precorrin-8 methylmutase: HWN40_12115.
10. Hydrogenobyrinate <=> Hydrogenobyrinate a,c diamide. Hydrogenobyrinate + 2 L-Glutamine + 2 ATP + 2 H2O <=> Hydrogenobyrinate a,c diamide + 2 Orthophosphate + 2 L-Glutamate + 2 ADP (R05224, EC 6.3.5.9). Catalysed by cobyrinic acid a,c-diamide synthase: cobB.
11. Hydrogenobyrinate a,c diamide <=> Cob(II)yrinate a,c diamide. Hydrogenobyrinate a,c diamide + Cobalt ion + ATP + H2O <=> Cob(II)yrinate a,c diamide + Orthophosphate + ADP + H+ (R05227, EC 6.6.1.2). Catalysed by cobaltochelatase CobN: HWN40_03640.

NAD biosynthesis, aspartate => quinolinate => NAD (module M00115, partly present):
1. L-Aspartate <=> Iminoaspartate. L-Aspartate + NAD+ <=> Iminoaspartate + NADH + H+ (R07410, EC 1.4.1.21). Catalysed by aspartate dehydrogenase: HWN40_02230. Alternatively: L-Aspartate + NADP+ <=> Iminoaspartate + NADPH + H+ (R07407, EC 1.4.1.21). Catalysed by aspartate dehydrogenase: HWN40_02230.
2. Iminoaspartate <=> Quinolinate. Quinolinate + 2 H2O + Orthophosphate <=> Iminoaspartate + Glycerone phosphate (R04292, EC 2.5.1.72). Catalysed by quinolinate synthase: nadA (HWN40_02225), nadA (HWN40_03385).
3. Quinolinate <=> Nicotinate D-ribonucleotide. Nicotinate D-ribonucleotide + Diphosphate + CO2 <=> Quinolinate + 5-Phospho-alpha-D-ribose 1-diphosphate (R03348, EC 2.4.2.19). Catalysed by nicotinate-nucleotide pyrophosphorylase (carboxylating): nadC (HWN40_02235), HWN40_12845.
4. Nicotinate D-ribonucleotide <=> Deamino-NAD+. ATP + Nicotinate D-ribonucleotide <=> Diphosphate + Deamino-NAD+ (R03005, EC 2.7.7.1). Catalysed by nicotinamide-nucleotide adenylyltransferase: HWN40_11985.
5. Deamino-NAD+ <=> NAD+. ATP + Deamino-NAD+ + Ammonia <=> AMP + Diphosphate + NAD+ (R00189, EC 6.3.1.5). Catalysed by NAD+ synthase: HWN40_12970.

Cobalamin biosynthesis, cobyrinate a,c-diamide => cobalamin (module M00122, partly present):
1. Cob(II)yrinate a,c diamide <=> Adenosyl cobyrinate a,c diamide. Reaction R12184.
2. Adenosyl cobyrinate a,c diamide <=> Adenosyl cobyrinate hexaamide. Adenosyl cobyrinate a,c diamide + 4 L-Glutamine + 4 ATP + 4 H2O <=> Adenosyl cobyrinate hexaamide + 4 L-Glutamate + 4 Orthophosphate + 4 ADP (R05225, EC 6.3.5.10). Catalysed by adenosylcobyric acid synthase: HWN40_12080.
3. Adenosyl cobyrinate hexaamide <=> Adenosyl cobinamide. ATP + Adenosyl cobyrinate hexaamide + (R)-1-Aminopropan-2-ol <=> ADP + Orthophosphate + Adenosyl cobinamide (R07302, EC 6.3.1.10). Catalysed by adenosylcobinamide-phosphate synthase: HWN40_06135.
4. Adenosyl cobinamide <=> Adenosyl cobinamide phosphate. Reaction R05221 or R06558.
